EMBL GEMs Aeromicrobium massiliense JC14: Polyprenyl Metabolism
Organism: Aeromicrobium massiliense JC14
5 reactions and 2 genes.
The model file names no subsystems; reactions are grouped by the subsystem or pathway that their identifiers have in BiGG, VMH, KEGG or MetaCyc, so a group may be only a fragment of its pathway.

- Farnesyl diphosphate + 7 Isopentenyl diphosphate → 7 Diphosphate + (E,E,E,E,E,E,E,Z,Z) Decaprenyl diphosphate in the cytosol. DCPDPS, no gene assigned.
- Isopentenyl diphosphate + (E,E,E,E,E,E,E,Z,Z) Decaprenyl diphosphate → Diphosphate + Undecaprenyl diphosphate in the cytosol. UDPDPS2, encoded by WP_019146161.1.
- Farnesyl diphosphate + 7 Isopentenyl diphosphate → 7 Diphosphate + All trans Decaprenyl diphosphate in the cytosol. Decaprenyl synthase (EC 2.5.1.91), no gene assigned.
- Isopentenyl diphosphate + All trans Decaprenyl diphosphate → Diphosphate + Undecaprenyl diphosphate in the cytosol. Undecaprenyl-diphosphate synthase, encoded by WP_019146161.1.
- 2-C-methyl-D-erythritol 2,4-cyclodiphosphate + H+ → 1-hydroxy-2-methyl-2-(E)-butenyl 4-diphosphate + H2O in the cytosol. 2C-methyl-D-erythritol 2,4 cyclodiphosphate dehydratase, encoded by WP_019145380.1.